One subsystem of 1226325.0 (lanl/friendlyNets), a genome-scale metabolic model of Clostridium sp. KLE 1755: 11 reactions and 9 genes.
The model file names no subsystems; reactions are grouped by the subsystem or pathway that their identifiers have in BiGG, VMH, KEGG or MetaCyc, so a group may be only a fragment of its pathway.

reaction | equation | compartment | EC | gene rule | PMID
acetyl-CoA:3-methyl-2-oxobutanoate C-acetyltransferase (thioester-hydrolysing, carboxymethyl-forming) | H2O + Acetyl-CoA + 3-Methyl-2-oxobutanoate => 2-Isopropylmalate + CoA + H+ | cytosol | 2.3.3.13, 4.1.3.12 | WP_268059671.1 | -
2-Isopropylmalate hydro-lyase | 2-Isopropylmalate <=> H2O + 2-Isopropylmaleate | cytosol | 4.2.1.33 | (WP_268059673.1 and WP_268059672.1) or WP_268059672.1 or WP_268059673.1 | -
3-Isopropylmalate hydro-lyase | 3-Isopropylmalate <=> 2-Isopropylmaleate + H2O | cytosol | 4.2.1.33 | (WP_268059673.1 and WP_268059672.1) or WP_268059672.1 or WP_268059673.1 | -
(R)-2,3-Dihydroxy-3-methylpentanoate:NADP+ oxidoreductase (isomerizing) | 2,3-Dihydroxy-3-methylvalerate + NADP <=> (R)-3-Hydroxy-3-methyl-2-oxopentanoate + NADPH + H+ | cytosol | 1.1.1.86 | WP_268059670.1 | -
3-Isopropylmalate:NAD+ oxidoreductase | NAD + 3-Isopropylmalate <=> 2-isopropyl-3-oxosuccinate + NADH + H+ | cytosol | 1.1.1.85 | WP_268059674.1 | -
2-Oxo-4-methyl-3-carboxypentanoate decarboxylation | H+ + 2-isopropyl-3-oxosuccinate => CO2 + 4MOP | cytosol | - | - | -
(R)-2,3-Dihydroxy-3-methylpentanoate hydro-lyase | 2,3-Dihydroxy-3-methylvalerate => H2O + 3MOP | cytosol | 4.2.1.9 | WP_268060115.1 or WP_268059675.1 | -
(2R,3S)-3-methylmalate:NAD+ oxidoreductase | NADH + CO2 + 2-Oxobutyrate <=> D-erythro-3-Methylmalate + NAD | cytosol | 1.1.1.85 | WP_268059674.1 | -
(R)-2,3-Dihydroxy-3-methylbutanoate:NADP+ oxidoreductase (isomerizing) | NADP + 2,3-Dihydroxy-isovalerate <=> 2-Oxo-3-hydroxyisovalerate + NADPH + H+ | cytosol | 1.1.1.86 | WP_268059670.1 | -
pyruvate:2-oxobutanoate acetaldehydetransferase (decarboxylating) | Pyruvate + H+ + 2-Oxobutyrate => 2-Aceto-2-hydroxybutanoate + CO2 | cytosol | 2.2.1.6 | WP_268059669.1 or WP_268059676.1 | -
(S)-2-Aceto-2-hydroxybutanoate:NADP+ oxidoreductase (isomerizing) | 2-Aceto-2-hydroxybutanoate => (R)-3-Hydroxy-3-methyl-2-oxopentanoate | cytosol | 1.1.1.86, 5.4.99.3 | - | -

Genes: WP_268059671.1, WP_268059670.1, WP_268059673.1, WP_268059672.1, WP_268059674.1, WP_268060115.1, WP_268059675.1, WP_268059669.1, WP_268059676.1

Subsystem: Valine, leucine and isoleucine biosynthesis